Pentose phosphate pathway in Homo sapiens
Subsystem of Generic genome-scale metabolic model of Homo sapiens (saracardoso/Metabolic_Models), a genome-scale metabolic model of Homo sapiens. It holds 31 reactions and 31 genes.

1. HMR_4351, EC 5.3.1.6
   ribose-5-phosphate <-> ribulose-5-phosphate  (endoplasmic reticulum)
   Genes: RPIA
   Evidence: PMID 14690456, 14988808, 15234337, 2843500

2. HMR_4354, EC 5.4.2.2, 5.4.2.7
   ribose-1-phosphate <-> ribose-5-phosphate  (cytosol)
   Genes: PGM1 or PGM2
   Evidence: PMID 14953458, 3023765, 5769188, 8050998

3. HMR_4052, EC 2.7.6.1
   ATP + ribose-5-phosphate -> AMP + H+ + PRPP  (cytosol)
   Genes: PRPS2 or PRPS1 or PRPS1L1
   Evidence: PMID 11101685, 7572345

4. HMR_4350, EC 2.7.1.15
   ADP + H+ + ribose-5-phosphate <-> ATP + ribose  (cytosol)
   Genes: BABAM2 or RBKS
   Evidence: PMID 13295274, 17618002

5. HMR_4841, EC 1.2.1.5
   H+ + NADH + ribose <-> NAD+ + ribitol  (cytosol)
   Genes: ALDH3B1 or ALDH3A1 or ALDH3B2 or ALDH1A3
   Evidence: PMID 15234337

6. HMR_4352, EC 5.3.1.6
   ribose-5-phosphate <-> ribulose-5-phosphate  (cytosol)
   Genes: RPIA
   Evidence: PMID 14690456, 14988808, 15234337, 2843500

7. HMR_4477, EC 5.1.3.1
   D-xylulose-5-phosphate <-> ribulose-5-phosphate  (cytosol)
   Genes: RPE or RPEL1
   Evidence: PMID 15234337, 234468, 2843500

8. Ribulose 5-Phosphate 3-Epimerase, EC 5.1.3.1
   2 ribulose-5-phosphate <-> 2 D-xylulose-5-phosphate  (cytosol)
   Genes: RPE
   Evidence: PMID 4382012, 13575411

9. HMR_4404, EC 2.2.1.1
   D-xylulose-5-phosphate + erythrose-4-phosphate <-> fructose-6-phosphate + GAP  (cytosol)
   Genes: TKTL1 or TKTL2 or TKT
   Evidence: PMID 234468, 2495942, 2843500, 3089282, 5141430, 7115375, 7154948, 9924800

10. HMR_4565, EC 2.2.1.2
   GAP + sedoheptulose-7-phosphate <-> erythrose-4-phosphate + fructose-6-phosphate  (cytosol)
   Genes: TALDO1
   Evidence: PMID 8549825

11. HMR_4398, EC 4.1.2.4
   2-deoxy-D-ribose-5-phosphate <-> acetaldehyde + GAP  (cytosol)
   Genes: DERA
   Evidence: PMID 4989681, 9226884

12. HMR_4501, EC 2.2.1.1
   D-xylulose-5-phosphate + ribose-5-phosphate <-> GAP + sedoheptulose-7-phosphate  (cytosol)
   Genes: TKTL1 or TKTL2 or TKT
   Evidence: PMID 13385248, 2495942

13. HMR_4567, EC 2.7.1.11
   ADP + H+ + sedoheptulose-1,7-bisphosphate <-> ATP + sedoheptulose-7-phosphate  (cytosol)
   Genes: PFKP or PFKL or PFKM
   Evidence: PMID 4084320, 4272358

14. HMR_4568, EC 2.7.1.11
   H+ + sedoheptulose-1,7-bisphosphate + UDP <-> sedoheptulose-7-phosphate + UTP  (cytosol)
   Genes: PFKP or PFKL or PFKM
   Evidence: PMID 11945275

15. HMR_9799, EC 2.7.1.14
   ATP + sedoheptulose <-> ADP + H+ + sedoheptulose-7-phosphate  (cytosol)
   Genes: SHPK

16. HMR_9800, EC 2.7.1.3
   ATP + sedoheptulose <-> ADP + H+ + sedoheptulose-1-phosphate  (cytosol)
   Genes: KHK

17. HMR_4710, EC 5.4.2.7
   2-deoxy-D-ribose-1-phosphate <-> 2-deoxy-D-ribose-5-phosphate  (cytosol)
   Genes: PGM2 or ST20
   Evidence: PMID 3023765

18. HMR_8074, EC 2.7.1.15
   ATP + deoxyribose -> 2-deoxy-D-ribose-5-phosphate + ADP + H+  (cytosol)
   Genes: BABAM2 or RBKS

19. L-Arabinitol 4-Dehydrogenase, EC 3.1.1.4
   NAD+ + D-Arabitol <-> H+ + L-xylulose + NADH  (cytosol)
   Evidence: PMID 16435225

20. Hydrolysis of Glycylphenylalanine, EC 3.4.11.2, 3.4.13
   H2O + Glycyl-Phenylalanine <-> glycine + phenylalanine  (cytosol)

21. HMR_4304, EC 1.1.1.49
   glucose-6-phosphate + NADP+ -> glucono-1,5-lactone-6-phosphate + H+ + NADPH  (endoplasmic reticulum)
   Genes: G6PD
   Evidence: PMID 15774558, 16756494, 2753047, 4169027

22. HMR_4623, EC 3.1.1.31
   glucono-1,5-lactone-6-phosphate + H2O -> 6-phospho-D-gluconate + H+  (endoplasmic reticulum)
   Genes: H6PD or PGLS
   Evidence: PMID 3858849, 3932573, 6852020, 971315

23. HMR_4473, EC 1.1.1.44
   6-phospho-D-gluconate + NADP+ -> CO2 + NADPH + ribulose-5-phosphate  (endoplasmic reticulum)
   Genes: PGD
   Evidence: PMID 12398160, 1504088, 15558954, 16756494, 2753047, 3943305, 6212636, 7194116, 7225115, 7623792

24. HMR_8653, EC 3.1.1.31
   glucono-1,5-lactone-6-phosphate + H+ + NADH <-> glucose-6-phosphate + NAD+  (endoplasmic reticulum)
   Genes: H6PD or PGLS

25. HMR_4306, EC 1.1.1.49
   glucono-1,5-lactone-6-phosphate + H+ + NADPH <-> glucose-6-phosphate + NADP+  (cytosol)
   Genes: G6PD
   Evidence: PMID 15774558, 16756494, 2753047, 4169027

26. Glucose 6-Phosphate Dehydrogenase
   3 glucose-6-phosphate + 3 NADP+ -> 3 glucono-1,5-lactone-6-phosphate + 3 H+ + 3 NADPH  (cytosol)
   Genes: G6PD
   Evidence: PMID 4382012, 13575411

27. HMR_4625, EC 3.1.1.31
   glucono-1,5-lactone-6-phosphate + H2O -> 6-phospho-D-gluconate + H+  (cytosol)
   Genes: H6PD or PGLS
   Evidence: PMID 3858849, 3932573, 6852020, 971315

28. HMR_4474, EC 1.1.1.44
   6-phospho-D-gluconate + NADP+ -> CO2 + NADPH + ribulose-5-phosphate  (cytosol)
   Genes: PGD
   Evidence: PMID 12398160, 1504088, 15558954, 16756494, 2753047, 3943305, 6212636, 7194116, 7225115, 7623792

29. HMR_4476, EC 2.3.1.57
   6-phospho-D-gluconate + ADP + H+ <-> ATP + D-gluconic acid  (cytosol)
   Genes: SAT1 or SAT2
   Evidence: PMID 10978316

30. Phosphogluconate Dehydrogenase, EC 1.1.1.44
   3 6-phospho-D-gluconate + 3 NADP+ -> 3 CO2 + 3 NADPH + 3 ribulose-5-phosphate  (cytosol)
   Genes: PGD
   Evidence: PMID 4382012, 13575411

31. 6-Phosphogluconolactonase, EC 3.1.1.31
   3 glucono-1,5-lactone-6-phosphate + 3 H2O -> 3 6-phospho-D-gluconate + 3 H+  (cytosol)
   Genes: PGLS
   Evidence: PMID 4382012, 13575411